iCN718 strain model 470.3347: Nicotinate and nicotinamide metabolism
Organism: Acinetobacter baumannii strain 470.3347
18 reactions and 16 genes.

1. L-aspartate oxidase, EC 1.5.99
   L-Aspartate + Fumarate -> H+ + Iminoaspartate + Succinate  (cytosol)
   Genes: ABAYE0935

2. Quinolinate synthase, EC 2.5.1.72
   Dihydroxyacetone phosphate + Iminoaspartate -> 2 H2O + Phosphate + Quinolinate  (cytosol)
   Genes: ABAYE3104

3. Nicotinate-nucleotide diphosphorylase (carboxylating), EC 2.4.2.19
   2 H+ + 5-Phospho-alpha-D-ribose 1-diphosphate + Quinolinate -> CO2 + Nicotinate D-ribonucleotide + Diphosphate  (cytosol)
   Genes: ABAYE3823

4. 5'-nucleotidase, EC 3.1.3.-, 3.1.3.5
   H2O + Nicotinate D-ribonucleotide -> Nicotinate D-ribonucleoside + Phosphate  (cytosol)
   Genes: ABAYE1047 or ABAYE1886

5. NAPRTase (rev), EC 2.4.2.11
   Nicotinate D-ribonucleotide + Diphosphate -> H+ + Nicotinate + 5-Phospho-alpha-D-ribose 1-diphosphate  (cytosol)
   Genes: ABAYE0102

6. Nicotinate-nucleotide adenylyltransferase, EC 2.7.7.1, 2.7.7.18
   ATP C10H12N5O13P3 + H+ + Nicotinate D-ribonucleotide -> Deamino-NAD+ + Diphosphate  (cytosol)
   Genes: ABAYE0916 or ABAYE0916

7. Nicotinate-mononucleotide adenylyltransferase, EC 6.3.5.1
   ATP C10H12N5O13P3 + Deamino-NAD+ + L-Glutamine + H2O -> AMP C10H12N5O7P + L-Glutamate + H+ + Nicotinamide adenine dinucleotide + Diphosphate  (cytosol)
   Genes: ABAYE2955

8. Deamino-NAD+ nucleotidohydrolase, EC 3.6.1.22, 3.6.1.9
   Deamino-NAD+ + H2O <-> AMP C10H12N5O7P + 2 H+ + Nicotinate D-ribonucleotide  (cytosol)
   Genes: ABAYE2666

9. L-aspartate oxidase, EC 1.4.1.21
   L-Aspartate + Nicotinamide adenine dinucleotide <-> 2 H+ + Iminoaspartate + Nicotinamide adenine dinucleotide - reduced  (cytosol)
   Genes: ABAYE2838

10. L-aspartate oxidase, EC 1.4.1.21
   L-Aspartate + Nicotinamide adenine dinucleotide phosphate <-> 2 H+ + Iminoaspartate + Nicotinamide adenine dinucleotide phosphate - reduced  (cytosol)
   Genes: ABAYE2838

11. L-aspartate oxidase, EC 1.4.3.16
   L-Aspartate + O2 -> Hydrogen peroxide + H+ + Iminoaspartate  (cytosol)
   Genes: ABAYE0935

12. Nicotinamidase, EC 3.5.1.19
   H2O + Nicotinamide -> Nicotinate + Ammonium  (cytosol)
   Genes: ABAYE0059

13. NAD kinase, EC 2.7.1.23
   ATP C10H12N5O13P3 + Nicotinamide adenine dinucleotide -> ADP C10H12N5O10P2 + H+ + Nicotinamide adenine dinucleotide phosphate  (cytosol)
   Genes: ABAYE1199

14. NAD(P) transhydrogenase, EC 1.6.1.1
   2 H+ [extracellular space] + Nicotinamide adenine dinucleotide - reduced [cytosol] + Nicotinamide adenine dinucleotide phosphate [cytosol] -> 2 H+ [cytosol] + Nicotinamide adenine dinucleotide [cytosol] + Nicotinamide adenine dinucleotide phosphate - reduced [cytosol]
   Genes: ABAYE1147

15. NAD diphosphatase, EC 3.6.1.22, 3.6.1.9
   H2O + Nicotinamide adenine dinucleotide -> AMP C10H12N5O7P + 2 H+ + NMN C11H14N2O8P  (cytosol)
   Genes: ABAYE2666

16. Nicotinamide ribonucleotide phosphohydrolase, EC 3.1.3.-, 3.1.3.5
   H2O + NMN C11H14N2O8P -> Phosphate + N Ribosylnicotinamide C11H15N2O5  (cytosol)
   Genes: ABAYE1047 or ABAYE1886

17. Nicotinamide-nucleotide adenylyltransferase, EC 2.7.7.1, 2.7.7.18
   ATP C10H12N5O13P3 + H+ + NMN C11H14N2O8P -> Nicotinamide adenine dinucleotide + Diphosphate  (cytosol)
   Genes: ABAYE0916 or ABAYE0916

18. THD1
   Nicotinamide adenine dinucleotide - reduced + Nicotinamide adenine dinucleotide phosphate -> H+ + Nicotinamide adenine dinucleotide + Nicotinamide adenine dinucleotide phosphate - reduced  (cytosol)
   Genes: ABAYE3191 and ABAYE3192 and ABAYE3193 Closed in the default model.

Genes: ABAYE0935, ABAYE3104, ABAYE3823, ABAYE1047, ABAYE1886, ABAYE0102, ABAYE0916, ABAYE2955, ABAYE0059, ABAYE1199, ABAYE1147, ABAYE2838, ABAYE2666, ABAYE3191, ABAYE3192, ABAYE3193